One subsystem of Published model iVM679, a genome-scale metabolic model of an organism that the file does not name: 3 reactions.
The model file names no subsystems; reactions are grouped by the subsystem or pathway that their identifiers have in BiGG, VMH, KEGG or MetaCyc, so a group may be only a fragment of its pathway.

- 2 h + malACP + nadph + palmACP → 3hoctaACP + ACP + co2 + nadp in the cytoplasm. 3-hydroxy-octadecanoyl-ACP synthesis, no gene assigned.
- amet + octeACP → ahcys + c190cACP + h in the cytoplasm. C190cSN, no gene assigned.
- 2 h + malACP + myrsACP + nadph → 3hpalmACP + ACP + co2 + nadp in the cytoplasm. 3-hydroxy-palmetoyl-ACP synthesis, no gene assigned.

Subsystem: Fatty acid synthesis